# Biosynthesis of amino acids - Flavobacterium panici
KEGG pathway fpb01230
Organism: Flavobacterium panici (Prokaryotes > Bacteria > Bacteroidota > Flavobacterium)
Projected from a reference pathway through KEGG orthologs, so not all of it need apply to this organism.
Class: Pathway map

This map presents a modular architecture of the biosynthesis pathways of twenty amino acids, which may be viewed as consisting of the core part and its extensions. The core part is the KEGG module for conversion of three-carbon compounds from glyceraldehyde-3P to pyruvate, together with the pathways around serine and glycine. This KEGG module is the most conserved one in the KEGG MODULE database and is found in almost all the completely sequenced genomes. The extensions are the pathways containing the reaction modules RM001, RM033, RM032, and RM002 for biosynthesis of branched-chain amino acids (left) and basic amino acids (bottom), and the pathways for biosynthesis of histidine and aromatic amino acids (top right). It is interesting to note that the so-called essential amino acids that cannot be synthesized in human and other organisms generally appear in these extensions. Furthermore, the bottom extension of basic amino acids appears to be most divergent containing multiple pathways for lysine biosynthesis and multiple gene sets for arginine biosynthesis.

Valine/isoleucine biosynthesis, pyruvate => valine / 2-oxobutanoate => isoleucine (module M00019, complete in this genome)
1. Pyruvate => (S)-2-Acetolactate. (S)-2-Acetolactate + CO2 <=> 2 Pyruvate (R00226, EC 2.2.1.6). Catalysed by acetolactate synthase I/II/III large subunit: ilvB (NLJ00_18390); acetolactate synthase I/III small subunit: ilvN (NLJ00_17190), ilvN (NLJ00_18395).
2. (S)-2-Acetolactate <=> 3-Hydroxy-3-methyl-2-oxobutanoic acid (R05071, EC 1.1.1.86). Catalysed by ketol-acid reductoisomerase: ilvC (NLJ00_18400).
3. 3-Hydroxy-3-methyl-2-oxobutanoic acid => (R)-2,3-Dihydroxy-3-methylbutanoate. (R)-2,3-Dihydroxy-3-methylbutanoate + NADP+ <=> 3-Hydroxy-3-methyl-2-oxobutanoic acid + NADPH + H+ (R04440, EC 1.1.1.86). Catalysed by ketol-acid reductoisomerase: ilvC.
  Alternative to steps 2-3: (S)-2-Acetolactate => (R)-2,3-Dihydroxy-3-methylbutanoate. (R)-2,3-Dihydroxy-3-methylbutanoate + NADP+ <=> (S)-2-Acetolactate + NADPH + H+ (R04439, EC 1.1.1.86). Catalysed by ketol-acid reductoisomerase: ilvC.
4. (R)-2,3-Dihydroxy-3-methylbutanoate => 3-Methyl-2-oxobutanoic acid. (R)-2,3-Dihydroxy-3-methylbutanoate <=> 3-Methyl-2-oxobutanoic acid + H2O (R04441, EC 4.2.1.9). Catalysed by dihydroxy-acid dehydratase: ilvD (NLJ00_18385).
5. 3-Methyl-2-oxobutanoic acid <=> L-Valine. L-Valine + 2-Oxoglutarate <=> 3-Methyl-2-oxobutanoic acid + L-Glutamate (R01214, EC 2.6.1.42). Catalysed by branched-chain amino acid aminotransferase: NLJ00_00755, NLJ00_23410.
6. New starting compound: 2-Oxobutanoate => (S)-2-Aceto-2-hydroxybutanoate. Pyruvate + 2-Oxobutanoate <=> (S)-2-Aceto-2-hydroxybutanoate + CO2 (R08648, EC 2.2.1.6). Catalysed by acetolactate synthase I/II/III large subunit: ilvB; acetolactate synthase I/III small subunit: ilvN.
7. (S)-2-Aceto-2-hydroxybutanoate <=> (R)-3-Hydroxy-3-methyl-2-oxopentanoate (R05069, EC 1.1.1.86). Catalysed by ketol-acid reductoisomerase: ilvC.
8. (R)-3-Hydroxy-3-methyl-2-oxopentanoate => (R)-2,3-Dihydroxy-3-methylpentanoate. (R)-2,3-Dihydroxy-3-methylpentanoate + NADP+ <=> (R)-3-Hydroxy-3-methyl-2-oxopentanoate + NADPH + H+ (R05068, EC 1.1.1.86). Catalysed by ketol-acid reductoisomerase: ilvC.
9. (R)-2,3-Dihydroxy-3-methylpentanoate => (S)-3-Methyl-2-oxopentanoic acid. (R)-2,3-Dihydroxy-3-methylpentanoate <=> (S)-3-Methyl-2-oxopentanoic acid + H2O (R05070, EC 4.2.1.9). Catalysed by dihydroxy-acid dehydratase: ilvD.
10. (S)-3-Methyl-2-oxopentanoic acid <=> L-Isoleucine. L-Isoleucine + 2-Oxoglutarate <=> (S)-3-Methyl-2-oxopentanoic acid + L-Glutamate (R02199, EC 2.6.1.42). Catalysed by branched-chain amino acid aminotransferase: NLJ00_00755, NLJ00_23410.

Lysine biosynthesis, DAP aminotransferase pathway, aspartate => lysine (module M00527, complete in this genome)
1. L-Aspartate => 4-Phospho-L-aspartate. ATP + L-Aspartate <=> ADP + 4-Phospho-L-aspartate (R00480, EC 2.7.2.4). Catalysed by aspartate kinase: NLJ00_03070; bifunctional aspartokinase / homoserine dehydrogenase 1: NLJ00_07885, thrA (NLJ00_07900), thrA (NLJ00_13765).
2. 4-Phospho-L-aspartate => L-Aspartate 4-semialdehyde. L-Aspartate 4-semialdehyde + Orthophosphate + NADP+ <=> 4-Phospho-L-aspartate + NADPH + H+ (R02291, EC 1.2.1.11). Catalysed by aspartate-semialdehyde dehydrogenase: NLJ00_06960.
3. L-Aspartate 4-semialdehyde => (2S,4S)-4-Hydroxy-2,3,4,5-tetrahydrodipicolinate. L-Aspartate 4-semialdehyde + Pyruvate <=> (2S,4S)-4-Hydroxy-2,3,4,5-tetrahydrodipicolinate + H2O (R10147, EC 4.3.3.7). Catalysed by 4-hydroxy-tetrahydrodipicolinate synthase: dapA (NLJ00_15590).
4. (2S,4S)-4-Hydroxy-2,3,4,5-tetrahydrodipicolinate => 2,3,4,5-Tetrahydrodipicolinate. 2,3,4,5-Tetrahydrodipicolinate + NAD+ + H2O <=> (2S,4S)-4-Hydroxy-2,3,4,5-tetrahydrodipicolinate + NADH + H+ (R04198, EC 1.17.1.8). Catalysed by 4-hydroxy-tetrahydrodipicolinate reductase: dapB (NLJ00_01320). Alternatively: 2,3,4,5-Tetrahydrodipicolinate + NADP+ + H2O <=> (2S,4S)-4-Hydroxy-2,3,4,5-tetrahydrodipicolinate + NADPH + H+ (R04199, EC 1.17.1.8). Catalysed by 4-hydroxy-tetrahydrodipicolinate reductase: dapB.
5. 2,3,4,5-Tetrahydrodipicolinate => LL-2,6-Diaminoheptanedioate. LL-2,6-Diaminoheptanedioate + 2-Oxoglutarate <=> 2,3,4,5-Tetrahydrodipicolinate + L-Glutamate + H2O (R07613, EC 2.6.1.83). Catalysed by LL-diaminopimelate aminotransferase: NLJ00_02980.
6. LL-2,6-Diaminoheptanedioate <=> meso-2,6-Diaminoheptanedioate (R02735, EC 5.1.1.7). Catalysed by diaminopimelate epimerase: dapF (NLJ00_00080).
7. meso-2,6-Diaminoheptanedioate => L-Lysine. meso-2,6-Diaminoheptanedioate <=> L-Lysine + CO2 (R00451, EC 4.1.1.20). Catalysed by diaminopimelate decarboxylase: lysA (NLJ00_11705).

Histidine biosynthesis, PRPP => histidine (module M00026, complete in this genome)
1. 5-Phospho-alpha-D-ribose 1-diphosphate => 1-(5-Phospho-D-ribosyl)-ATP. 1-(5-Phospho-D-ribosyl)-ATP + Diphosphate <=> ATP + 5-Phospho-alpha-D-ribose 1-diphosphate (R01071, EC 2.4.2.17). Catalysed by ATP phosphoribosyltransferase: hisG (NLJ00_18305).
2. 1-(5-Phospho-D-ribosyl)-ATP => Phosphoribosyl-AMP. 1-(5-Phospho-D-ribosyl)-ATP + H2O <=> Phosphoribosyl-AMP + Diphosphate (R04035, EC 3.6.1.31). Catalysed by phosphoribosyl-AMP cyclohydrolase / phosphoribosyl-ATP pyrophosphohydrolase: hisIE (NLJ00_18350).
3. Phosphoribosyl-AMP => 5-(5-Phospho-D-ribosylaminoformimino)-1-(5-phosphoribosyl)-imidazole-4-carboxamide. Phosphoribosyl-AMP + H2O <=> 5-(5-Phospho-D-ribosylaminoformimino)-1-(5-phosphoribosyl)-imidazole-4-carboxamide (R04037, EC 3.5.4.19). Catalysed by phosphoribosyl-AMP cyclohydrolase / phosphoribosyl-ATP pyrophosphohydrolase: hisIE.
4. 5-(5-Phospho-D-ribosylaminoformimino)-1-(5-phosphoribosyl)-imidazole-4-carboxamide <=> N-(5'-Phospho-D-1'-ribulosylformimino)-5-amino-1-(5''-phospho-D-ribosyl)-4-imidazolecarboxamide (R04640, EC 5.3.1.16). Catalysed by phosphoribosylformimino-5-aminoimidazole carboxamide ribotide isomerase: hisA (NLJ00_18335).
5. N-(5'-Phospho-D-1'-ribulosylformimino)-5-amino-1-(5''-phospho-D-ribosyl)-4-imidazolecarboxamide => D-erythro-1-(Imidazol-4-yl)glycerol 3-phosphate. N-(5'-Phospho-D-1'-ribulosylformimino)-5-amino-1-(5''-phospho-D-ribosyl)-4-imidazolecarboxamide + L-Glutamine <=> D-erythro-1-(Imidazol-4-yl)glycerol 3-phosphate + 1-(5'-Phosphoribosyl)-5-amino-4-imidazolecarboxamide + L-Glutamate (R04558, EC 4.3.2.10). Catalysed by imidazole glycerol-phosphate synthase subunit HisF: hisF (NLJ00_18340); imidazole glycerol-phosphate synthase subunit HisH: hisH (NLJ00_18330).
6. D-erythro-1-(Imidazol-4-yl)glycerol 3-phosphate => 3-(Imidazol-4-yl)-2-oxopropyl phosphate. D-erythro-1-(Imidazol-4-yl)glycerol 3-phosphate <=> 3-(Imidazol-4-yl)-2-oxopropyl phosphate + H2O (R03457, EC 4.2.1.19). Catalysed by imidazoleglycerol-phosphate dehydratase / histidinol-phosphatase: hisB (NLJ00_18320).
7. 3-(Imidazol-4-yl)-2-oxopropyl phosphate => L-Histidinol phosphate. L-Histidinol phosphate + 2-Oxoglutarate <=> 3-(Imidazol-4-yl)-2-oxopropyl phosphate + L-Glutamate (R03243, EC 2.6.1.9). Catalysed by histidinol-phosphate aminotransferase: NLJ00_01390, hisC (NLJ00_18315).
8. L-Histidinol phosphate => L-Histidinol. L-Histidinol phosphate + H2O <=> L-Histidinol + Orthophosphate (R03013, EC 3.1.3.15). Catalysed by imidazoleglycerol-phosphate dehydratase / histidinol-phosphatase: hisB.
9. L-Histidinol => L-Histidinal. L-Histidinol + NAD+ <=> L-Histidinal + NADH + H+ (R03012, EC 1.1.1.23). Catalysed by histidinol dehydrogenase: hisD (NLJ00_18310).
10. L-Histidinal => L-Histidine. L-Histidinal + H2O + NAD+ <=> L-Histidine + NADH + H+ (R01163, EC 1.1.1.23). Catalysed by histidinol dehydrogenase: hisD.

Tryptophan biosynthesis, chorismate => tryptophan (module M00023, complete in this genome)
1. Chorismate => Anthranilate. Chorismate + Ammonia <=> Anthranilate + Pyruvate + H2O (R00985, EC 4.1.3.27). Catalysed by anthranilate synthase component I: NLJ00_24065; anthranilate synthase component II: NLJ00_24075. Alternatively: Chorismate + L-Glutamine <=> Anthranilate + Pyruvate + L-Glutamate (R00986, EC 4.1.3.27). Catalysed by anthranilate synthase component I: NLJ00_24065; anthranilate synthase component II: NLJ00_24075.
2. Anthranilate => N-(5-Phospho-D-ribosyl)anthranilate. N-(5-Phospho-D-ribosyl)anthranilate + Diphosphate <=> Anthranilate + 5-Phospho-alpha-D-ribose 1-diphosphate (R01073, EC 2.4.2.18). Catalysed by anthranilate phosphoribosyltransferase: trpD (NLJ00_24080).
3. N-(5-Phospho-D-ribosyl)anthranilate <=> 1-(2-Carboxyphenylamino)-1-deoxy-D-ribulose 5-phosphate (R03509, EC 5.3.1.24). Catalysed by phosphoribosylanthranilate isomerase: NLJ00_24090.
4. 1-(2-Carboxyphenylamino)-1-deoxy-D-ribulose 5-phosphate => Indoleglycerol phosphate. 1-(2-Carboxyphenylamino)-1-deoxy-D-ribulose 5-phosphate <=> Indoleglycerol phosphate + CO2 + H2O (R03508, EC 4.1.1.48). Catalysed by indole-3-glycerol phosphate synthase: trpC (NLJ00_24085).
5. Indoleglycerol phosphate => L-Tryptophan. L-Serine + Indoleglycerol phosphate <=> L-Tryptophan + D-Glyceraldehyde 3-phosphate + H2O (R02722, EC 4.2.1.20). Catalysed by tryptophan synthase alpha chain: trpA (NLJ00_24110); tryptophan synthase beta chain: trpB (NLJ00_24095).

Glycolysis, core module involving three-carbon compounds (module M00002, complete in this genome)
1. Glycerone phosphate <=> D-Glyceraldehyde 3-phosphate. D-Glyceraldehyde 3-phosphate <=> Glycerone phosphate (R01015, EC 5.3.1.1). Catalysed by triosephosphate isomerase (TIM): tpiA (NLJ00_15415).
2. D-Glyceraldehyde 3-phosphate <=> 3-Phospho-D-glyceroyl phosphate. D-Glyceraldehyde 3-phosphate + Orthophosphate + NAD+ <=> 3-Phospho-D-glyceroyl phosphate + NADH + H+ (R01061, EC 1.2.1.12). Catalysed by glyceraldehyde 3-phosphate dehydrogenase (phosphorylating): NLJ00_00090, gap (NLJ00_01450), gap (NLJ00_22130).
3. 3-Phospho-D-glyceroyl phosphate <=> 3-Phospho-D-glycerate. ATP + 3-Phospho-D-glycerate <=> ADP + 3-Phospho-D-glyceroyl phosphate (R01512, EC 2.7.2.3). Catalysed by phosphoglycerate kinase: NLJ00_05240.
4. 3-Phospho-D-glycerate <=> 2-Phospho-D-glycerate. 2-Phospho-D-glycerate <=> 3-Phospho-D-glycerate (R01518, EC 5.4.2.12). Catalysed by 2,3-bisphosphoglycerate-independent phosphoglycerate mutase: gpmI (NLJ00_09320).
5. 2-Phospho-D-glycerate <=> Phosphoenolpyruvate. 2-Phospho-D-glycerate <=> Phosphoenolpyruvate + H2O (R00658, EC 4.2.1.11). Catalysed by enolase 1/2/3: eno (NLJ00_02090).
6. Phosphoenolpyruvate => Pyruvate. ATP + Pyruvate <=> ADP + Phosphoenolpyruvate (R00200, EC 2.7.1.40). Catalysed by pyruvate kinase: pyk (NLJ00_06170).

Threonine biosynthesis, aspartate => homoserine => threonine (module M00018, complete in this genome)
1. L-Aspartate => 4-Phospho-L-aspartate. Reaction R00480 (NLJ00_03070, NLJ00_07885, thrA), as in step 1 of module M00527.
2. 4-Phospho-L-aspartate => L-Aspartate 4-semialdehyde. Reaction R02291 (NLJ00_06960), as in step 2 of module M00527.
3. L-Aspartate 4-semialdehyde => L-Homoserine. L-Homoserine + NAD+ <=> L-Aspartate 4-semialdehyde + NADH + H+ (R01773, EC 1.1.1.3). Catalysed by bifunctional aspartokinase / homoserine dehydrogenase 1: NLJ00_07885, thrA. Alternatively: L-Homoserine + NADP+ <=> L-Aspartate 4-semialdehyde + NADPH + H+ (R01775, EC 1.1.1.3). Catalysed by bifunctional aspartokinase / homoserine dehydrogenase 1: NLJ00_07885, thrA.
4. L-Homoserine => O-Phospho-L-homoserine. ATP + L-Homoserine <=> ADP + O-Phospho-L-homoserine (R01771, EC 2.7.1.39). Catalysed by homoserine kinase: NLJ00_13760.
5. O-Phospho-L-homoserine => L-Threonine. O-Phospho-L-homoserine + H2O <=> L-Threonine + Orthophosphate (R01466, EC 4.2.3.1). Catalysed by threonine synthase: thrC (NLJ00_13755).

Pentose phosphate pathway, non-oxidative phase, fructose-6P => ribose-5P (module M00007, complete in this genome)
1. D-Fructose 6-phosphate + D-Glyceraldehyde 3-phosphate <=> D-Erythrose 4-phosphate + D-Xylulose 5-phosphate (R01067, EC 2.2.1.1). Catalysed by transketolase: NLJ00_00240, NLJ00_00245.
2. D-Erythrose 4-phosphate + D-Fructose 6-phosphate <=> Sedoheptulose 7-phosphate + D-Glyceraldehyde 3-phosphate. Sedoheptulose 7-phosphate + D-Glyceraldehyde 3-phosphate <=> D-Erythrose 4-phosphate + D-Fructose 6-phosphate (R08575, EC 2.2.1.2). Catalysed by transaldolase: fsa (NLJ00_10930), fsa (NLJ00_22010).
3. Sedoheptulose 7-phosphate + D-Glyceraldehyde 3-phosphate <=> D-Ribose 5-phosphate + D-Xylulose 5-phosphate (R01641, EC 2.2.1.1). Catalysed by transketolase: NLJ00_00240, NLJ00_00245.
4. D-Xylulose 5-phosphate <=> D-Ribulose 5-phosphate. D-Ribulose 5-phosphate <=> D-Xylulose 5-phosphate (R01529, EC 5.1.3.1). Catalysed by ribulose-phosphate 3-epimerase: rpe (NLJ00_07530).
5. D-Ribulose 5-phosphate <=> D-Ribose 5-phosphate. D-Ribose 5-phosphate <=> D-Ribulose 5-phosphate (R01056, EC 5.3.1.6). Catalysed by ribose 5-phosphate isomerase B: rpiB (NLJ00_05490).

Isoleucine biosynthesis, pyruvate => 2-oxobutanoate (module M00535, complete in this genome)
1. Pyruvate => (R)-2-Methylmalate. Acetyl-CoA + Pyruvate + H2O <=> (R)-2-Methylmalate + CoA (R07399, EC 2.3.3.21). Catalysed by (R)-citramalate synthase: NLJ00_06880.
2. (R)-2-Methylmalate => 2-Methylmaleate. (R)-2-Methylmalate <=> 2-Methylmaleate + H2O (R03896, EC 4.2.1.35). Catalysed by 3-isopropylmalate/(R)-2-methylmalate dehydratase large subunit: leuC (NLJ00_06890); 3-isopropylmalate/(R)-2-methylmalate dehydratase small subunit: leuD (NLJ00_06885).
3. 2-Methylmaleate => D-erythro-3-Methylmalate. 2-Methylmaleate + H2O <=> D-erythro-3-Methylmalate (R03898, EC 4.2.1.35). Catalysed by 3-isopropylmalate/(R)-2-methylmalate dehydratase large subunit: leuC; 3-isopropylmalate/(R)-2-methylmalate dehydratase small subunit: leuD.
4. D-erythro-3-Methylmalate => 2-Oxobutanoate. 2-Oxobutanoate + CO2 + NADH + H+ <=> D-erythro-3-Methylmalate + NAD+ (R00994, EC 1.1.1.85). Catalysed by 3-isopropylmalate dehydrogenase: leuB (NLJ00_06875), leuB (NLJ00_18380).

Serine biosynthesis, glycerate-3P => serine (module M00020, complete in this genome)
1. 3-Phospho-D-glycerate <=> 3-Phosphonooxypyruvate. 3-Phospho-D-glycerate + NAD+ <=> 3-Phosphonooxypyruvate + NADH + H+ (R01513, EC 1.1.1.95). Catalysed by D-3-phosphoglycerate dehydrogenase / 2-oxoglutarate reductase: NLJ00_04625, NLJ00_13185.
2. 3-Phosphonooxypyruvate <=> O-Phospho-L-serine. O-Phospho-L-serine + 2-Oxoglutarate <=> 3-Phosphonooxypyruvate + L-Glutamate (R04173, EC 2.6.1.52). Catalysed by phosphoserine aminotransferase: serC (NLJ00_13190).
3. O-Phospho-L-serine => L-Serine. O-Phospho-L-serine + H2O <=> L-Serine + Orthophosphate (R00582, EC 3.1.3.3). Catalysed by phosphoserine phosphatase: serB (NLJ00_09045).

Citrate cycle, first carbon oxidation, oxaloacetate => 2-oxoglutarate (module M00010, complete in this genome)
1. Oxaloacetate + Acetyl-CoA => Citrate. Citrate + CoA <=> Acetyl-CoA + H2O + Oxaloacetate (R00351, EC 2.3.3.1). Catalysed by citrate synthase: NLJ00_02085.
2. Citrate => Isocitrate. Citrate <=> cis-Aconitate + H2O (R01325, EC 4.2.1.3). Catalysed by aconitate hydratase: NLJ00_10640; aconitate hydratase 2 / 2-methylisocitrate dehydratase: NLJ00_10635. Then: Isocitrate <=> cis-Aconitate + H2O (R01900, EC 4.2.1.3). Catalysed by aconitate hydratase: NLJ00_10640; aconitate hydratase 2 / 2-methylisocitrate dehydratase: NLJ00_10635. Alternatively: Citrate <=> Isocitrate (R01324, EC 4.2.1.3). Catalysed by aconitate hydratase: NLJ00_10640; aconitate hydratase 2 / 2-methylisocitrate dehydratase: NLJ00_10635.
3. Isocitrate => 2-Oxoglutarate. Isocitrate + NADP+ <=> Oxalosuccinate + NADPH + H+ (R01899, EC 1.1.1.42). Catalysed by isocitrate dehydrogenase: NLJ00_11805. Then: Oxalosuccinate <=> 2-Oxoglutarate + CO2 (R00268, EC 1.1.1.42). Catalysed by isocitrate dehydrogenase: NLJ00_11805. Alternatively: Isocitrate + NADP+ <=> 2-Oxoglutarate + CO2 + NADPH + H+ (R00267, EC 1.1.1.42). Catalysed by isocitrate dehydrogenase: NLJ00_11805.

Proline biosynthesis, glutamate => proline (module M00015, complete in this genome)
1. L-Glutamate => L-Glutamyl 5-phosphate. ATP + L-Glutamate <=> ADP + L-Glutamyl 5-phosphate (R00239, EC 2.7.2.11). Catalysed by glutamate 5-kinase: proB (NLJ00_15795).
2. L-Glutamyl 5-phosphate => L-Glutamate 5-semialdehyde. L-Glutamate 5-semialdehyde + Orthophosphate + NADP+ <=> L-Glutamyl 5-phosphate + NADPH + H+ (R03313, EC 1.2.1.41). Catalysed by glutamate-5-semialdehyde dehydrogenase: NLJ00_15790.
3. L-Glutamate 5-semialdehyde => (S)-1-Pyrroline-5-carboxylate. L-Glutamate 5-semialdehyde <=> (S)-1-Pyrroline-5-carboxylate + H2O (R03314). Non-enzymatic.
4. (S)-1-Pyrroline-5-carboxylate => L-Proline. L-Proline + NADP+ <=> (S)-1-Pyrroline-5-carboxylate + NADPH + H+ (R01251, EC 1.5.1.2). Catalysed by pyrroline-5-carboxylate reductase: proC (NLJ00_04660).

Arginine biosynthesis, ornithine => arginine (module M00844, complete in this genome)
1. Carbamoyl phosphate + L-Ornithine => L-Citrulline. Carbamoyl phosphate + L-Ornithine <=> Orthophosphate + L-Citrulline (R01398, EC 2.1.3.3). Catalysed by ornithine carbamoyltransferase: NLJ00_11370.
2. L-Citrulline + L-Aspartate => N-(L-Arginino)succinate. ATP + L-Citrulline + L-Aspartate <=> AMP + Diphosphate + N-(L-Arginino)succinate (R01954, EC 6.3.4.5). Catalysed by argininosuccinate synthase: NLJ00_15770.
3. N-(L-Arginino)succinate => L-Arginine + Fumarate. N-(L-Arginino)succinate <=> Fumarate + L-Arginine (R01086, EC 4.3.2.1). Catalysed by argininosuccinate lyase: argH (NLJ00_15820).

Cysteine biosynthesis, serine => cysteine (module M00021, complete in this genome)
1. L-Serine => O-Acetyl-L-serine. L-Serine + Acetyl-CoA <=> O-Acetyl-L-serine + CoA (R00586, EC 2.3.1.30). Catalysed by serine O-acetyltransferase: NLJ00_13380, NLJ00_22750.
2. O-Acetyl-L-serine + Hydrogen sulfide => L-Cysteine. O-Acetyl-L-serine + Hydrogen sulfide <=> L-Cysteine + Acetate (R00897, EC 2.5.1.47). Catalysed by cysteine synthase: cysK (NLJ00_22755).

Lysine biosynthesis, succinyl-DAP pathway, aspartate => lysine (module M00016, partly present)
1. L-Aspartate => 4-Phospho-L-aspartate. Reaction R00480 (NLJ00_03070, NLJ00_07885, thrA), as in step 1 of module M00527.
2. 4-Phospho-L-aspartate => L-Aspartate 4-semialdehyde. Reaction R02291 (NLJ00_06960), as in step 2 of module M00527.
3. L-Aspartate 4-semialdehyde => (2S,4S)-4-Hydroxy-2,3,4,5-tetrahydrodipicolinate. Reaction R10147 (dapA), as in step 3 of module M00527.
4. (2S,4S)-4-Hydroxy-2,3,4,5-tetrahydrodipicolinate => 2,3,4,5-Tetrahydrodipicolinate. Reaction R04198 (dapB), as in step 4 of module M00527. Alternatively: Reaction R04199 (dapB), as in step 4 of module M00527.
5. 2,3,4,5-Tetrahydrodipicolinate => N-Succinyl-2-L-amino-6-oxoheptanedioate. Succinyl-CoA + 2,3,4,5-Tetrahydrodipicolinate + H2O <=> CoA + N-Succinyl-2-L-amino-6-oxoheptanedioate (R04365, EC 2.3.1.117). Catalysed by 2,3,4,5-tetrahydropyridine-2,6-dicarboxylate N-succinyltransferase: NLJ00_13490.
6. N-Succinyl-2-L-amino-6-oxoheptanedioate => N-Succinyl-LL-2,6-diaminoheptanedioate. N-Succinyl-LL-2,6-diaminoheptanedioate + 2-Oxoglutarate <=> N-Succinyl-2-L-amino-6-oxoheptanedioate + L-Glutamate (R04475, EC 2.6.1.17). Catalysed by acetylornithine/N-succinyldiaminopimelate aminotransferase: NLJ00_13840, NLJ00_15785.
7. N-Succinyl-LL-2,6-diaminoheptanedioate => LL-2,6-Diaminoheptanedioate. Reaction R02734. No gene is listed for this step.
8. LL-2,6-Diaminoheptanedioate => meso-2,6-Diaminoheptanedioate. Reaction R02735 (dapF), as in step 6 of module M00527.
9. meso-2,6-Diaminoheptanedioate => L-Lysine. Reaction R00451 (lysA), as in step 7 of module M00527.

Methionine biosynthesis, aspartate => homoserine => methionine (module M00017, partly present)
1. L-Aspartate => 4-Phospho-L-aspartate. Reaction R00480 (NLJ00_03070, NLJ00_07885, thrA), as in step 1 of module M00527.
2. 4-Phospho-L-aspartate => L-Aspartate 4-semialdehyde. Reaction R02291 (NLJ00_06960), as in step 2 of module M00527.
3. L-Aspartate 4-semialdehyde => L-Homoserine. Reaction R01773 (NLJ00_07885, thrA), as in step 3 of module M00018. Alternatively: Reaction R01775 (NLJ00_07885, thrA), as in step 3 of module M00018.
4. L-Homoserine => O-Succinyl-L-homoserine. Reaction R01777. No gene is listed for this step.
5. O-Succinyl-L-homoserine => L-Cystathionine. Reaction R03260. No gene is listed for this step.
6. From the product of step 3: L-Homoserine => O-Phospho-L-homoserine. Reaction R01771 (NLJ00_13760), as in step 4 of module M00018.
7. O-Phospho-L-homoserine => L-Cystathionine. Reaction R13363. No gene is listed for this step.
8. L-Cystathionine => L-Homocysteine. L-Cystathionine + H2O <=> L-Homocysteine + Ammonia + Pyruvate (R01286, EC 4.4.1.13). Catalysed by cysteine-S-conjugate beta-lyase: NLJ00_03920.
9. L-Homocysteine => L-Methionine. 5-Methyltetrahydrofolate + L-Homocysteine <=> Tetrahydrofolate + L-Methionine (R00946, EC 2.1.1.13). Catalysed by 5-methyltetrahydrofolate--homocysteine methyltransferase: NLJ00_07980, metH (NLJ00_07995). Alternatively: 5-Methyltetrahydropteroyltri-L-glutamate + L-Homocysteine <=> Tetrahydropteroyltri-L-glutamate + L-Methionine (R04405, EC 2.1.1.14). Catalysed by 5-methyltetrahydropteroyltriglutamate--homocysteine methyltransferase: metE (NLJ00_08040).

Arginine biosynthesis, glutamate => acetylcitrulline => arginine (module M00845, partly present)
1. L-Glutamate => N-Acetyl-L-glutamate. Reaction R00259. No gene is listed for this step.
2. N-Acetyl-L-glutamate => N-Acetyl-L-glutamate 5-phosphate. ATP + N-Acetyl-L-glutamate <=> ADP + N-Acetyl-L-glutamate 5-phosphate (R02649, EC 2.7.2.8). Catalysed by acetylglutamate kinase: argB (NLJ00_15810).
3. N-Acetyl-L-glutamate 5-phosphate => N-Acetyl-L-glutamate 5-semialdehyde. N-Acetyl-L-glutamate 5-semialdehyde + Orthophosphate + NADP+ <=> N-Acetyl-L-glutamate 5-phosphate + NADPH + H+ (R03443, EC 1.2.1.38). Catalysed by N-acetyl-gamma-glutamyl-phosphate reductase: argC (NLJ00_15780).
4. N-Acetyl-L-glutamate 5-semialdehyde => N-Acetylornithine. N-Acetylornithine + 2-Oxoglutarate <=> N-Acetyl-L-glutamate 5-semialdehyde + L-Glutamate (R02283, EC 2.6.1.11). Catalysed by acetylornithine/N-succinyldiaminopimelate aminotransferase: NLJ00_13840, NLJ00_15785.
5. N-Acetylornithine + Carbamoyl phosphate => N-Acetyl-L-citrulline. Reaction R07245. No gene is listed for this step.
6. N-Acetyl-L-citrulline => L-Citrulline. N-Acetyl-L-citrulline + H2O <=> Acetate + L-Citrulline (R09107, EC 3.5.1.16). Catalysed by acetylornithine deacetylase: NLJ00_15815.
7. L-Citrulline + L-Aspartate => N-(L-Arginino)succinate. Reaction R01954 (NLJ00_15770), as in step 2 of module M00844.
8. N-(L-Arginino)succinate => L-Arginine + Fumarate. Reaction R01086 (argH), as in step 3 of module M00844.

Shikimate pathway, phosphoenolpyruvate + erythrose-4P => chorismate (module M00022, partly present)
1. Phosphoenolpyruvate + D-Erythrose 4-phosphate => 2-Dehydro-3-deoxy-D-arabino-heptonate 7-phosphate. Reaction R01826. No gene is listed for this step.
2. 2-Dehydro-3-deoxy-D-arabino-heptonate 7-phosphate => 3-Dehydroquinate. 2-Dehydro-3-deoxy-D-arabino-heptonate 7-phosphate <=> 3-Dehydroquinate + Orthophosphate (R03083, EC 4.2.3.4). Catalysed by 3-dehydroquinate synthase: aroB (NLJ00_18735).
3. 3-Dehydroquinate => 3-Dehydroshikimate. 3-Dehydroquinate <=> 3-Dehydroshikimate + H2O (R03084, EC 4.2.1.10). Catalysed by 3-dehydroquinate dehydratase II: aroQ (NLJ00_00695).
4. 3-Dehydroshikimate => Shikimate. Reaction R02413. No gene is listed for this step.
5. Shikimate => Shikimate 3-phosphate. ATP + Shikimate <=> ADP + Shikimate 3-phosphate (R02412, EC 2.7.1.71). Catalysed by shikimate kinase: NLJ00_00265.
6. Shikimate 3-phosphate => 5-O-(1-Carboxyvinyl)-3-phosphoshikimate. Phosphoenolpyruvate + Shikimate 3-phosphate <=> Orthophosphate + 5-O-(1-Carboxyvinyl)-3-phosphoshikimate (R03460, EC 2.5.1.19). Catalysed by 3-phosphoshikimate 1-carboxyvinyltransferase: aroA (NLJ00_02925).
7. 5-O-(1-Carboxyvinyl)-3-phosphoshikimate => Chorismate. 5-O-(1-Carboxyvinyl)-3-phosphoshikimate <=> Chorismate + Orthophosphate (R01714, EC 4.2.3.5). Catalysed by chorismate synthase: aroC (NLJ00_22060).

Phenylalanine biosynthesis, chorismate => phenylpyruvate => phenylalanine (module M00024, partly present)
1. Chorismate <=> Prephenate (R01715, EC 5.4.99.5). Catalysed by chorismate mutase: NLJ00_02970.
2. Prephenate => Phenylpyruvate. Prephenate <=> Phenylpyruvate + H2O + CO2 (R01373, EC 4.2.1.51). Catalysed by prephenate dehydratase: NLJ00_02985.
3. Phenylpyruvate => L-Phenylalanine. L-Phenylalanine + 2-Oxoglutarate <=> Phenylpyruvate + L-Glutamate (R00694, EC 2.6.1.1, 2.6.1.9). Catalysed by aspartate aminotransferase: NLJ00_09240, NLJ00_12215; histidinol-phosphate aminotransferase: NLJ00_01390, hisC.

Tyrosine biosynthesis, chorismate => HPP => tyrosine (module M00025, partly present)
1. Chorismate => Prephenate. Reaction R01715 (NLJ00_02970), as in step 1 of module M00024.
2. Prephenate => 3-(4-Hydroxyphenyl)pyruvate. Prephenate + NAD+ <=> 3-(4-Hydroxyphenyl)pyruvate + CO2 + NADH + H+ (R01728, EC 1.3.1.12). Catalysed by prephenate dehydrogenase: NLJ00_02975.
3. 3-(4-Hydroxyphenyl)pyruvate => L-Tyrosine. L-Tyrosine + 2-Oxoglutarate <=> 3-(4-Hydroxyphenyl)pyruvate + L-Glutamate (R00734, EC 2.6.1.1, 2.6.1.9). Catalysed by aspartate aminotransferase: NLJ00_09240, NLJ00_12215; histidinol-phosphate aminotransferase: NLJ00_01390, hisC.

Formaldehyde assimilation, ribulose monophosphate pathway (module M00345, partly present)
1. D-Ribulose 5-phosphate + Formaldehyde <=> D-arabino-Hex-3-ulose 6-phosphate. Reaction R05338. No gene is listed for this step.
2. D-arabino-Hex-3-ulose 6-phosphate <=> D-Fructose 6-phosphate. Reaction R05339. No gene is listed for this step.
3. D-Fructose 6-phosphate <=> D-Fructose 1,6-bisphosphate. ATP + D-Fructose 6-phosphate <=> ADP + D-Fructose 1,6-bisphosphate (R00756, EC 2.7.1.11). Catalysed by 6-phosphofructokinase 1: pfkA (NLJ00_22135).
4. D-Fructose 1,6-bisphosphate <=> D-Glyceraldehyde 3-phosphate. D-Fructose 1,6-bisphosphate <=> Glycerone phosphate + D-Glyceraldehyde 3-phosphate (R01068, EC 4.1.2.13). Catalysed by fructose-bisphosphate aldolase, class I: NLJ00_05125; fructose-bisphosphate aldolase, class II: fbaA (NLJ00_07745).

Further reactions
  L-Threonine => 2-Oxobutanoate. L-Threonine <=> 2-Oxobutanoate + Ammonia (R00996, EC 4.3.1.19). Catalysed by threonine dehydratase: ilvA (NLJ00_10360).
  L-Methionine => S-Adenosyl-L-methionine. Orthophosphate + Diphosphate + S-Adenosyl-L-methionine <=> ATP + L-Methionine + H2O (R00177, EC 2.5.1.6). Catalysed by S-adenosylmethionine synthetase: metK (NLJ00_07865).
  S-Adenosyl-L-homocysteine => S-Ribosyl-L-homocysteine. S-Adenosyl-L-homocysteine + H2O <=> S-Ribosyl-L-homocysteine + Adenine (R00194, EC 3.2.2.9). Catalysed by adenosylhomocysteine nucleosidase: NLJ00_01160.
  N-Acetylornithine => L-Ornithine. N-Acetylornithine + H2O <=> Acetate + L-Ornithine (R00669, EC 3.5.1.16). Catalysed by acetylornithine deacetylase: NLJ00_15815.
  L-Arginine => L-Ornithine + Urea. L-Arginine + H2O <=> L-Ornithine + Urea (R00551, EC 3.5.3.1). Catalysed by arginase: NLJ00_22945.
  L-Arogenate => L-Phenylalanine. L-Arogenate <=> L-Phenylalanine + H2O + CO2 (R00691, EC 4.2.1.51). Catalysed by prephenate dehydratase: NLJ00_02985.
  L-Serine + L-Homocysteine => L-Cystathionine. L-Serine + L-Homocysteine <=> L-Cystathionine + H2O (R01290, EC 4.2.1.22). Catalysed by cystathionine beta-synthase: NLJ00_10480, NLJ00_13670.
  D-Ribose 5-phosphate => 5-Phospho-alpha-D-ribose 1-diphosphate. ATP + D-Ribose 5-phosphate <=> AMP + 5-Phospho-alpha-D-ribose 1-diphosphate (R01049, EC 2.7.6.1). Catalysed by ribose-phosphate pyrophosphokinase: prs (NLJ00_04160), NLJ00_06080.
  3-Methyl-2-oxobutanoic acid => alpha-Isopropylmalate. alpha-Isopropylmalate + CoA <=> Acetyl-CoA + 3-Methyl-2-oxobutanoic acid + H2O (R01213, EC 2.3.3.13). Catalysed by 2-isopropylmalate synthase: NLJ00_18375.
  alpha-Isopropylmalate => (2R,3S)-3-Isopropylmalate. (2R,3S)-3-Isopropylmalate <=> alpha-Isopropylmalate (R10170, EC 4.2.1.33). Catalysed by 3-isopropylmalate/(R)-2-methylmalate dehydratase large subunit: leuC; 3-isopropylmalate/(R)-2-methylmalate dehydratase small subunit: leuD.
  (2R,3S)-3-Isopropylmalate => 4-Methyl-2-oxopentanoate. (2R,3S)-3-Isopropylmalate + NAD+ <=> 4-Methyl-2-oxopentanoate + CO2 + NADH + H+ (R10052, EC 1.1.1.85). Catalysed by 3-isopropylmalate dehydrogenase: leuB.
  L-Aspartate <=> Oxaloacetate. L-Aspartate + 2-Oxoglutarate <=> Oxaloacetate + L-Glutamate (R00355, EC 2.6.1.1). Catalysed by aspartate aminotransferase: NLJ00_09240, NLJ00_12215.
  L-Aspartate => L-Asparagine. ATP + L-Aspartate + L-Glutamine + H2O <=> AMP + Diphosphate + L-Asparagine + L-Glutamate (R00578, EC 6.3.5.4). Catalysed by asparagine synthase (glutamine-hydrolysing): asnB (NLJ00_12160), asnB (NLJ00_12165).
  L-Glutamate => L-Glutamine. ATP + L-Glutamate + Ammonia <=> ADP + Orthophosphate + L-Glutamine (R00253, EC 6.3.1.2). Catalysed by glutamine synthetase: NLJ00_12620, NLJ00_12625.
  L-Glutamine => L-Glutamate. 2 L-Glutamate + NADP+ <=> L-Glutamine + 2-Oxoglutarate + NADPH + H+ (R00114, EC 1.4.1.13). Catalysed by glutamate synthase (NADPH) large chain: gltB (NLJ00_11715); glutamate synthase (NADPH) small chain: NLJ00_11710.
  L-Threonine <=> Glycine. L-Threonine <=> Glycine + Acetaldehyde (R00751, EC 4.1.2.48). Catalysed by threonine aldolase: NLJ00_13655.
  Glycine <=> L-Serine. 5,10-Methylenetetrahydrofolate + Glycine + H2O <=> Tetrahydrofolate + L-Serine (R00945, EC 2.1.2.1). Catalysed by glycine hydroxymethyltransferase: NLJ00_15885.
  L-Serine => Pyruvate. L-Serine <=> Pyruvate + Ammonia (R00220, EC 4.3.1.17, 4.3.1.19). Catalysed by L-serine dehydratase: NLJ00_23095; threonine dehydratase: ilvA.
  (S)-1-Pyrroline-5-carboxylate => L-Proline. L-Proline + NAD+ <=> (S)-1-Pyrroline-5-carboxylate + NADH + H+ (R01248, EC 1.5.1.2). Catalysed by pyrroline-5-carboxylate reductase: proC.
  O-Phospho-L-serine => L-Cysteine. O-Phospho-L-serine + Hydrogen sulfide <=> L-Cysteine + Orthophosphate (R07274, EC 2.5.1.47). Catalysed by cysteine synthase: cysK.
  L-Phenylalanine => L-Tyrosine. Tetrahydrobiopterin + L-Phenylalanine + Oxygen <=> Dihydrobiopterin + L-Tyrosine + H2O (R01795, EC 1.14.16.1). Catalysed by phenylalanine-4-hydroxylase: NLJ00_10325.
  O-Acetyl-L-serine => S-Sulfo-L-cysteine. O-Acetyl-L-serine + Thiosulfate <=> S-Sulfo-L-cysteine + Acetate (R03132, EC 2.5.1.144). Catalysed by S-sulfo-L-cysteine synthase (O-acetyl-L-serine-dependent): cysM (NLJ00_13375).
  L-Histidinol => L-Histidine. L-Histidinol + 2 NAD+ + H2O <=> L-Histidine + 2 NADH + 2 H+ (R01158, EC 1.1.1.23). Catalysed by histidinol dehydrogenase: hisD.
  L-Leucine <=> 4-Methyl-2-oxopentanoate. L-Leucine + 2-Oxoglutarate <=> 4-Methyl-2-oxopentanoate + L-Glutamate (R01090, EC 2.6.1.42). Catalysed by branched-chain amino acid aminotransferase: NLJ00_00755, NLJ00_23410.

Modules complete in this genome
  Lysine biosynthesis, DAP aminotransferase pathway, aspartate => lysine (M00527)
  Valine/isoleucine biosynthesis, pyruvate => valine / 2-oxobutanoate => isoleucine (M00019)
  Serine biosynthesis, glycerate-3P => serine (M00020)
  Cysteine biosynthesis, serine => cysteine (M00021)
  Tryptophan biosynthesis, chorismate => tryptophan (M00023)
  Histidine biosynthesis, PRPP => histidine (M00026)
  Citrate cycle, first carbon oxidation, oxaloacetate => 2-oxoglutarate (M00010)
  Glycolysis, core module involving three-carbon compounds (M00002)
  PRPP biosynthesis, ribose-5P => PRPP (M00005)
  Pentose phosphate pathway, non-oxidative phase, fructose-6P => ribose-5P (M00007)
  Proline biosynthesis, glutamate => proline (M00015)
  Threonine biosynthesis, aspartate => homoserine => threonine (M00018)
  Isoleucine biosynthesis, pyruvate => 2-oxobutanoate (M00535)
  Isoleucine biosynthesis, threonine => 2-oxobutanoate => isoleucine (M00570)
  Leucine biosynthesis, 2-oxoisovalerate => 2-oxoisocaproate (M00432)
  Arginine biosynthesis, ornithine => arginine (M00844)
